Organism: Rattus norvegicus
Category: Metabolic
Propagated by homology from PW022120

Reactions among these elements
1. Dihydroxyacetone phosphate + NADH => Glycerol 3-phosphate + NAD; catalyst: Glycerol-3-phosphate dehydrogenase [NAD(+)], cytoplasmic
2. Palmitoleyl-CoA + Glycerol 3-phosphate => Coenzyme A + LysoPA(16:1(9Z)/0:0); catalyst: Glycerol-3-phosphate acyltransferase (Gpat2), glycerol-3-phosphate acyltransferase
3. LysoPA(16:1(9Z)/0:0) + Eicosanoyl-CoA => Coenzyme A + PA(16:1(9Z)/20:0); catalyst: 1-Acyl-sn-glycerol-3-phosphate acyltransferase
4. PA(16:1(9Z)/20:0) + Water => DG(16:1(9Z)/20:0/0:0) + Phosphate; catalyst: Phosphatidate phosphatase
5. DG(16:1(9Z)/20:0/0:0) + Palmitoleyl-CoA => TG(16:1(9Z)/20:0/16:1(9Z)) + Coenzyme A; catalyst: Diacylglycerol O-acyltransferase

Proteins
Glycerol-3-phosphate dehydrogenase [NAD(+)], cytoplasmic (Gpd1, Q5I0F4)

Metabolites
Coenzyme A; DG(16:1(9Z)/20:0/0:0); Dihydroxyacetone phosphate; Eicosanoyl-CoA; Glycerol 3-phosphate; Hydrogen Ion; LysoPA(16:1(9Z)/0:0); NAD; NADH; PA(16:1(9Z)/20:0); Palmitoleyl-CoA; Phosphate; TG(16:1(9Z)/20:0/16:1(9Z)); Water

Summary
A triglyceride (TG, triacylglycerol, TAG, or triacylglyceride) is an ester derived from glycerol and three fatty acids. Triglycerides are the main constituents of body fat in humans and other animals, as well as vegetable fat. They are also present in the blood to enable the bidirectional transference of adipose fat and blood glucose from the liver, and are a major component of human skin oils. (Wikipedia) De novo biosynthesis of triglycerides is also known as the phosphatidic acid pathway, and it is mainly associated with the liver and adipose tissue. All membrane-localized enzymes are coloured dark green in the image. First, dihydroxyacetone phosphate (or glycerone phosphate) from glycolysis is used by the cytosolic enzyme glycerol-3-phosphate dehydrogenase [NAD(+)] to synthesize sn-glycerol 3-phosphate. Second, the mitochondrial outer membrane enzyme glycerol-3-phosphate acyltransferase esterifies an acyl-group to the sn-1 position of sn-glycerol 3-phosphate to form 1-acyl-sn-glycerol 3-phosphate (lysophosphatidic acid or LPA). The next three steps are localized to the endoplasmic reticulum membrane. The enzyme 1-acyl-sn-glycerol-3-phosphate acyltransferase converts LPA into phosphatidic acid (1,2-diacyl-sn-glycerol 3-phosphate) by esterifying an acyl-group to the sn-2 position of the glycerol backbone. Next, magnesium-dependent phosphatidate phosphatase catalyzes the conversion of phosphatidic acid into diacylglycerol. Last, the enzyme diacylglycerol O-acyltransferase synthesizes triacylglycerol from diacylglycerol and a fatty acyl-CoA.

Pathway: De Novo Triacylglycerol Biosynthesis TG(16:1(9Z)/20:0/16:1(9Z)) (PW172431)